# Cardiolipin Biosynthesis CL(a-13:0/i-14:0/i-16:0/22:0) (PW398382)

Organism: Homo sapiens
Category: Metabolic

## Reactions among these elements
1. Dihydroxyacetone phosphate + NADH => Glycerol 3-phosphate + NAD; enzyme: Glycerol-3-phosphate dehydrogenase [NAD(+)], cytoplasmic (GPD1)
2. Anteisotridecanoyl-CoA + Glycerol 3-phosphate => Coenzyme A + LysoPA(a-13:0/0:0); enzyme: Glycerol-3-phosphate acyltransferase (GPAM)
3. LysoPA(a-13:0/0:0) + Isotetradecanoyl-CoA => PA(a-13:0/i-14:0) + Coenzyme A; enzyme: 1-Acyl-sn-glycerol-3-phosphate acyltransferase epsilon (AGPAT5)
4. Cytidine triphosphate + PA(a-13:0/i-14:0) => Pyrophosphate + CDP-DG(a-13:0/i-14:0); enzyme: Phosphatidate cytidylyltransferase 2 (CDS2)
5. CDP-DG(a-13:0/i-14:0) + Glycerol 3-phosphate => PGP(a-13:0/i-14:0) + Cytidine monophosphate; enzyme: CDP-diacylglycerol--glycerol-3-phosphate 3-phosphatidyltransferase, mitochondrial (PGS1)

## Proteins
Glycerol-3-phosphate dehydrogenase [NAD(+)], cytoplasmic (GPD1, P21695); 1-Acyl-sn-glycerol-3-phosphate acyltransferase epsilon (AGPAT5, Q9NUQ2); Phosphatidate cytidylyltransferase 2 (CDS2, O95674); CDP-diacylglycerol--glycerol-3-phosphate 3-phosphatidyltransferase, mitochondrial (PGS1, Q32NB8); Phosphatidylglycerophosphatase and protein-tyrosine phosphatase 1 (PTPMT1, Q8WUK0); Cardiolipin synthase (CRLS1, Q9UJA2); Glycerol-3-phosphate acyltransferase

## Genes in the diagram
GPAM

## Metabolites
Anteisotridecanoyl-CoA; CDP-DG(a-13:0/i-14:0); Coenzyme A; Cytidine monophosphate; Cytidine triphosphate; Dihydroxyacetone phosphate; Glycerol 3-phosphate; Hydrogen Ion; Isotetradecanoyl-CoA; LysoPA(a-13:0/0:0); NAD; NADH; PA(a-13:0/i-14:0); PG(16:0/16:0); PGP(a-13:0/i-14:0); Phosphate; Pyrophosphate; Water

## Description
Cardiolipin (CL) is an important component of the inner mitochondrial membrane where it constitutes about 20% of the total lipid composition. It is essential for the optimal function of numerous enzymes that are involved in mitochondrial energy metabolism (Wikipedia). Cardiolipin biosynthesis occurs mainly in the mitochondria, but there also exists an alternative synthesis route for CDP-diacylglycerol that takes place in the endoplasmic reticulum. This second route may supplement this pathway. All membrane-localized enzymes are coloured dark green in the image. First, dihydroxyacetone phosphate (or glycerone phosphate) from glycolysis is used by the cytosolic enzyme glycerol-3-phosphate dehydrogenase [NAD(+)] to synthesize sn-glycerol 3-phosphate. Second, the mitochondrial outer membrane enzyme glycerol-3-phosphate acyltransferase esterifies an acyl-group to the sn-1 position of sn-glycerol 3-phosphate to form 1-acyl-sn-glycerol 3-phosphate (lysophosphatidic acid or LPA). Third, the enzyme 1-acyl-sn-glycerol-3-phosphate acyltransferase converts LPA into phosphatidic acid (PA or 1,2-diacyl-sn-glycerol 3-phosphate) by esterifying an acyl-group to the sn-2 position of the glycerol backbone. PA is then transferred to the inner mitochondrial membrane to continue cardiolipin synthesis. Fourth, magnesium-dependent phosphatidate cytidylyltransferase catalyzes the conversion of PA into CDP-diacylglycerol. Fifth, CDP-diacylglycerol--glycerol-3-phosphate 3-phosphatidyltransferase synthesizes phosphatidylglycerophosphate (PGP). Sixth, phosphatidylglycerophosphatase and protein-tyrosine phosphatase dephosphorylates PGP to form phosphatidylglycerol (PG). Last, cardiolipin synthase catalyzes the synthesis of cardiolipin by transferring a phosphatidyl group from a second CDP-diacylglycerol to PG. It requires a divalent metal cation cofactor.

## References
PMID 16678169, PMID 21173190, PMID 22409430, PMID 16460752